One subsystem of KBase model GCF_000737865.1, a genome-scale metabolic model of Bifidobacterium coryneforme: 10 reactions and 6 genes.
The model file names no subsystems; reactions are grouped by the subsystem or pathway that their identifiers have in BiGG, VMH, KEGG or MetaCyc, so a group may be only a fragment of its pathway.

1. ATP:pantothenate 4'-phosphotransferase, EC 2.7.1.33
   ATP + PAN <=> ADP + H+ + 4-phosphopantothenate  (cytosol)
   Genes: bcor_RS05130

2. (R)-4'-Phosphopantothenate:L-cysteine ligase, EC 6.3.2.5, 6.3.2.51
   ATP + L-Cysteine + 4-phosphopantothenate => PPi + AMP + 2 H+ + (R)-4'-Phosphopantothenoyl-L-cysteine  (cytosol)

3. N-[(R)-4'-Phosphopantothenoyl]-L-cysteine carboxy-lyase, EC 4.1.1.36
   H+ + (R)-4'-Phosphopantothenoyl-L-cysteine => CO2 + Phosphopantetheine  (cytosol)

4. ATP:pantetheine-4'-phosphate adenylyltransferase, EC 2.7.7.3
   ATP + Phosphopantetheine <=> PPi + Dephospho-CoA  (cytosol)
   Genes: coaD

5. ATP:dephospho-CoA 3'-phosphotransferase, EC 2.7.1.24
   ATP + Dephospho-CoA => ADP + CoA + H+  (cytosol)
   Genes: coaE

6. (R)-Pantoate:NADP+ 2-oxidoreductase, EC 1.1.1.169
   NADP + Pantoate <=> NADPH + H+ + 2-Dehydropantoate  (cytosol)
   Genes: ilvC or bcor_RS00455

7. 2,3-Dihydroxy-3-methylbutanoate:NADP+ oxidoreductase (isomerizing), EC 1.1.1.86
   NADPH + H+ + ALCTT <=> NADP + 2,3-Dihydroxy-isovalerate  (cytosol)
   Genes: ilvC

8. 2,3-Dihydroxy-3-methylbutanoate hydro-lyase, EC 4.2.1.9
   2,3-Dihydroxy-isovalerate => H2O + 3-Methyl-2-oxobutanoate  (cytosol)
   Genes: ilvD

9. 5,10-Methylenetetrahydrofolate:3-methyl-2-oxobutanoate hydroxymethyltransferase, EC 2.1.2.11
   H2O + 3-Methyl-2-oxobutanoate + 5-10-Methylenetetrahydrofolate => Tetrahydrofolate + 2-Dehydropantoate  (cytosol)

10. CoA:apo-[acyl-carrier-protein] pantetheinephosphotransferase, EC 2.7.8.-, 2.7.8.7
   CoA + apo-ACP => Adenosine 3-5-bisphosphate + ACP  (cytosol)

Subsystem: Pantothenate and CoA biosynthesis